Path2Models BMID000000140623: Limonene and pinene degradation
Organism: Ruegeria pomeroyi (strain ATCC 700808 / DSM 15171 / DSS-3)
8 reactions and 15 genes.
The model assigns no subsystems; reactions are grouped by the KEGG pathway of their KEGG reaction, so a group may be only a fragment of its pathway. Arrows are two-way because the pipeline did not curate directions.

1. alpha-Pinene dehydrogenase, EC 1.14.-.-
   H2O + Myrtenol + an oxidized electron acceptor ⇌ AH2 + dioxygen + alpha-pinene  (intracellular)
   Genes: SPO0226 or SPO0764 or SPO1622

2. alpha-Pinene monooxygenase, EC 1.14.-.-
   H2O + pinocarveol ⇌ 2 H(+) + dioxygen + alpha-pinene + 2 e(-)  (intracellular)
   Genes: SPO0226 or SPO0764 or SPO1622

3. Aldehyde:NAD+ oxidoreductase, EC 1.2.1.3
   H2O + perillyl aldehyde + NAD(+) ⇌ 2 H(+) + NADH(2-) + perillate  (intracellular)
   Genes: SPO0097 or SPO0235 or SPO3191 or SPO3368 or SPO3382

4. cis-2-Methyl-5-isopropylhexa-2,5-dienal dehydrogenase, EC 1.2.1.-
   H2O + (2Z)-5-isopropyl-2-methylhexa-2,5-dienal + NAD(+) ⇌ H(+) + H(+) + NADH(2-) + cis-2-Methyl-5-isopropylhexa-2,5-dienoic acid  (intracellular)
   Genes: SPO2608

5. trans-2-Methyl-5-isopropylhexa-2,5-dienoyl-CoA hydro-lyase, EC 4.2.1.17
   3-Hydroxy-2,6-dimethyl-5-methylene-heptanoyl-CoA ⇌ trans-2-Methyl-5-isopropylhexa-2,5-dienoyl-CoA + H2O  (intracellular)
   Genes: SPO2920 or SPO3646 or SPOA0424

6. cis-2-Methyl-5-isopropylhexa-2,5-dienoyl-CoA hydro-lyase, EC 4.2.1.17
   3-Hydroxy-2,6-dimethyl-5-methylene-heptanoyl-CoA ⇌ cis-2-Methyl-5-isopropylhexa-2,5-dienoyl-CoA + H2O  (intracellular)
   Genes: SPO2920 or SPO3646 or SPOA0424

7. 2,6-Dimethyl-5-methylene-3-oxo-heptanoyl-CoA C-acetyltransferase, EC 2.3.1.-
   CoA + 2,6-Dimethyl-5-methylene-3-oxo-heptanoyl-CoA ⇌ propionyl-CoA(4-) + 3-Isopropylbut-3-enoyl-CoA  (intracellular)
   Genes: SPO0758 or SPO0784

8. 2-hydroxy-4-isopropenylcyclohexane-1-carboxyl-CoA hydro-lyase, EC 4.2.1.-
   H2O + Perillyl-CoA ⇌ 2-Hydroxy-4-isopropenylcyclohexane-1-carboxyl-CoA  (intracellular)
   Genes: SPO2706